filtered-Reactions.tbl (DriesClose/Validation-PaRMMoSaHN): thymine degradation
Organism: an organism or community that the file does not name
11 reactions and 7 genes.

1. 5,6-Dihydrouracil:NADP+ oxidoreductase, EC 1.3.1.2
   NADP + Hydrouracil ⇌ H+ + NADPH + Uracil  (cytosol)
   Genes: HFBJIN_03580 or HFBJIN_07940 or HFBJIN_11375
   KEGG R00978; MetaNetX MNXR97814

2. 5,6-Dihydrothymine:NADP+ oxidoreductase, EC 1.3.1.2
   NADP + Dihydrothymine ⇌ H+ + NADPH + Thymine  (cytosol)
   Genes: HFBJIN_03580 or HFBJIN_07940 or HFBJIN_11375
   MetaNetX MNXR97815

3. 5,6-Dihydrouracil amidohydrolase, EC 3.5.2.2
   H2O + Hydrouracil → H+ + 3-Ureidopropanoate  (cytosol)
   Genes: HFBJIN_10055 or HFBJIN_10255
   KEGG R02269; MetaNetX MNXR97432

4. N-Carbamoyl-beta-alanine amidohydrolase, EC 3.5.1.6
   H2O + 2 H+ + 3-Ureidopropanoate → CO2 + NH3 + beta-Alanine  (cytosol)
   Genes: HFBJIN_09925 or HFBJIN_10065
   KEGG R00905; MetaNetX MNXR96347

5. 5,6-Dihydrothymine amidohydrolase, EC 3.5.2.2
   H2O + Dihydrothymine ⇌ H+ + 3-Ureidoisobutyrate  (cytosol)
   Genes: HFBJIN_10055 or HFBJIN_10255

6. 3-Ureidoisobutyrate amidohydrolase, EC 3.5.1.6
   H2O + 2 H+ + 3-Ureidoisobutyrate → CO2 + NH3 + 3-Aminoisobutanoate  (cytosol)
   Genes: HFBJIN_09925 or HFBJIN_10065

7. 3-Ureidoisobutyrate amidohydrolase, EC 3.5.1.6
   H2O + 2 H+ + 3-Ureidoisobutyrate → CO2 + NH3 + D-3-Amino-isobutanoate  (cytosol)
   Genes: HFBJIN_09925 or HFBJIN_10065

8. 3-Ureidoisobutyrate amidohydrolase, EC 3.5.1.6
   H2O + 2 H+ + 3-Ureidoisobutyrate → CO2 + NH3 + L-3-Amino-isobutyrate  (cytosol)
   Genes: HFBJIN_09925 or HFBJIN_10065

9. 5,6-dihydro-5-fluorouracil:NADP+ 5-oxidoreductase, EC 1.3.1.2
   H+ + NADPH + 5-FU ⇌ NADP + 5-Fluorodihydrouracil  (cytosol)
   Genes: HFBJIN_03580 or HFBJIN_07940 or HFBJIN_11375
   KEGG R08226; MetaNetX MNXR95070

10. 5,6-dihydro-5-fluorouracil amidohydrolase, EC 3.5.2.2
   H2O + 5-Fluorodihydrouracil ⇌ H+ + 2-Fluoro-3-ureidopropionic acid  (cytosol)
   Genes: HFBJIN_10055 or HFBJIN_10255
   KEGG R08227; MetaNetX MNXR95055

11. alpha-fluoro-beta-ureidopropionic acid amidohydrolase, EC 3.5.1.6
   H2O + 2 H+ + 2-Fluoro-3-ureidopropionic acid → CO2 + NH3 + alpha-Fluoro-beta-alanine  (cytosol)
   Genes: HFBJIN_09925 or HFBJIN_10065
   KEGG R08228; MetaNetX MNXR95504

Genes: HFBJIN_09925, HFBJIN_10065, HFBJIN_03580, HFBJIN_07940, HFBJIN_11375, HFBJIN_10055, HFBJIN_10255